NP_bin_38_pep (JianfengLiu1/Biohydrogen_GEMs_iMeta): D-Arginine and D-ornithine metabolism
Organism: an organism or community that the file does not name
4 reactions.
The model file names no subsystems; reactions are grouped by the subsystem or pathway that their identifiers have in BiGG, VMH, KEGG or MetaCyc, so a group may be only a fragment of its pathway.

1. ORNR
   Ornithine -> D-Ornithine + H+  (cytosol)

2. O45AM
   D-Ornithine -> (2R,4S)-2,4-diaminopentanoate  (cytosol)

3. DOP2
   (2R,4S)-2,4-diaminopentanoate + H2O + NAD+ -> 2-amino-4-oxopentanoate + NADH + Ammonium  (cytosol)

4. A24T
   2-amino-4-oxopentanoate + CoA -> Acetyl-CoA + D-Alanine  (cytosol)